Urea cycle in Achromobacter xylosoxidans A8
Subsystem of AGORA 1.03 Achromobacter xylosoxidans A8, a genome-scale metabolic model of Achromobacter xylosoxidans A8. It holds 9 reactions and 20 genes.

1. N-acetylglutamate synthase (ACGS), EC 2.3.1.1
   Acetyl-CoA + L-glutamate(1-) => N-acetyl-L-glutamate(2-) + CoA + H+  (cytosol)
   Genes: 762376.5.peg.2005 or 762376.5.peg.575

2. Acetylornithine deacetylase, reversible (ACODAr)
   N(2)-acetyl-L-ornithine + H2O <=> acetate + Ornithine  (cytosol)
   Genes: g.3268.peg.350 or g.3268.peg.547 or g.3268.peg.6449 or g.3268.peg.5002 or g.3268.peg.2890 or g.3268.peg.933

3. L Citrulline N5 carbamoyldihydrolase (CITRH)
   L-citrulline + H2O + 2 H+ <=> CO2 + Ammonium + Ornithine  (cytosol)
   Genes: g.3268.peg.714

4. ornithine carbamoyltransferase (OCBT), EC 2.1.3.3
   Carbamoyl phosphate + Ornithine <=> L-citrulline + H+ + phosphate  (cytosol)
   Genes: g.3268.peg.1631

5. Ornithine Decarboxylase (ORNDC), EC 4.1.1.17
   H+ + Ornithine => CO2 + Putrescine  (cytosol)
   Genes: ((g.3268.peg.5093 or g.3268.peg.5042)) or ((g.3268.peg.5557 or g.3268.peg.3842))

6. Spermidine Synthase (SPMS), EC 2.5.1.16
   S-Adenosylmethioninamine + Putrescine => 5-Methylthioadenosine + H+ + Spermidine  (cytosol)
   Genes: g.3268.peg.3086 or g.3268.peg.2489 or g.3268.peg.3002

7. N-acetyl-g-glutamyl-phosphate reductase (AGPR), EC 1.2.1.38
   2-acetamido-5-oxopentanoate + NADP+ + phosphate <=> N-acetyl-L-gamma-glutamyl phosphate(3-) + H+ + NADPH  (cytosol)
   Genes: 762376.5.peg.3056 or 762376.5.peg.667

8. Arginase (ARGN), EC 3.5.3.1
   L-argininium(1+) + H2O => Ornithine + Urea  (cytosol)
   Genes: g.3268.peg.2402

9. L-Glutamate 5-Semialdehyde Dehydratase (Spontaneous) (G5SADs)
   L-Glutamate 5-semialdehyde => 1-Pyrroline-5-carboxylate + H2O + H+  (cytosol)
   Genes: unknown gene